Model Exported from COBRA Toolbox (emilpaulitz/PCM): Pantothenate and CoA biosynthesis
Organism: an organism or community that the file does not name
13 reactions and 6 genes.

- H2O, water + 3-Aminopropanal + NAD+ + 0.844693 prot_Q9S795 => NADH + H+, proton + beta-Alanine in the chloroplast. 3-aminopropanal:NAD+ oxidoreductase (EC 1.2.1.19, 1.2.1.3, 1.2.1.5), encoded by At1g74920. Imported from aragem model, gpr from Uniprot
- H2O, water + H+, proton + 3-Ureidopropionate + 0.447296 prot_standard => beta-Alanine + CO2, carbon dioxide + Ammonia in the chloroplast. 3-ureidopropanoate amidohydrolase (EC 3.5.1.6), no gene assigned. Evidence and GPR from Uniprot or BRENDA
- NADPH + H+, proton + Uracil + 8.13316 prot_Q9LVI9 => NADP+ + 5,6-Dihydrouracil in the chloroplast. 5,6-Dihydrouracil:NADP+ oxidoreductase (reversible) (EC 1.3.1.2), encoded by At3g17810.
- NADP+ + 5,6-Dihydrouracil + 32.5326 prot_Q9LVI9 => NADPH + H+, proton + Uracil in the chloroplast. 5,6-Dihydrouracil:NADP+ oxidoreductase (EC 1.3.1.2), encoded by At3g17810.
- NADPH + H+, proton + 2-Acetolactate + 10.5407 prot_G00875 => NADP+ + (R)-2,3-dihydroxy-3-methylbutanoate in the chloroplast. (R)-2,3-dihydroxy-3-methylbutanoate:NADP+ oxidoreductase (isomerizing) (reversible) (EC 1.1.1.86), encoded by ATws_4_3G53660.
- NADP+ + (R)-2,3-dihydroxy-3-methylbutanoate + 3.27932 prot_G00875 => NADPH + H+, proton + 2-Acetolactate in the chloroplast. (R)-2,3-dihydroxy-3-methylbutanoate:NADP+ oxidoreductase (isomerizing) (EC 1.1.1.86), encoded by ATws_4_3G53660.
- (R)-2,3-dihydroxy-3-methylbutanoate + 0.599089 prot_G00938 => H2O, water + 3-Methyl-2-oxobutanoate in the chloroplast. (R)-2,3-Dihydroxy-3-methylbutanoate hydro-lyase (EC 4.2.1.9), encoded by ATws_4_3G32930.
- H2O, water + 3-Aminopropanal + NAD+ + 0.933783 prot_Q8W033 => NADH + H+, proton + beta-Alanine in the chloroplast. 3-aminopropanal:NAD+ oxidoreductase (EC 1.2.1.19, 1.2.1.3, 1.2.1.5), encoded by At4g34240. Imported from aragem model, gpr from Uniprot
- H2O, water + 5,6-Dihydrouracil + 0.447296 prot_standard => 3-Ureidopropionate in the chloroplast. 5,6-dihydrouracil amidohydrolase (EC 3.5.2.2), no gene assigned. Evidence and GPR from Uniprot or BRENDA
- 3-Ureidopropionate + 0.447296 prot_standard => H2O, water + 5,6-Dihydrouracil in the chloroplast. 5,6-dihydrouracil amidohydrolase (reversible) (EC 3.5.2.2), no gene assigned. Evidence and GPR from Uniprot or BRENDA
- H2O, water + 3-Methyl-2-oxobutanoate + 0.599089 prot_G00938 => (R)-2,3-dihydroxy-3-methylbutanoate in the chloroplast. (R)-2,3-Dihydroxy-3-methylbutanoate hydro-lyase (reversible) (EC 4.2.1.9), encoded by ATws_4_3G32930.
- Glutamate + 3-Methyl-2-oxobutanoate + 0.0598643 prot_G00666 => alpha-Ketoglutarate, 2-Oxoglutarate + L-Valine in the chloroplast. L-Valine:2-oxoglutarate aminotransferase (reversible) (EC 2.6.1.42), encoded by ATws_4_3G45020.
- alpha-Ketoglutarate, 2-Oxoglutarate + L-Valine + 0.0846861 prot_G00666 => Glutamate + 3-Methyl-2-oxobutanoate in the chloroplast. L-Valine:2-oxoglutarate aminotransferase (EC 2.6.1.42), encoded by ATws_4_3G45020.